Arginine and proline metabolism in Thermomicrobium roseum DSM 5159
Subsystem of KBase model GCF_000021685.1, a genome-scale metabolic model of Thermomicrobium roseum DSM 5159. It holds 20 reactions and 18 genes.
The model file names no subsystems; reactions are grouped by the subsystem or pathway that their identifiers have in BiGG, VMH, KEGG or MetaCyc, so a group may be only a fragment of its pathway.

- trans-4-Hydroxy-L-proline <-> cis-4-Hydroxy-D-proline in the cytosol. trans-4-Hydroxy-L-proline 2-epimerase (EC 5.1.1.8), encoded by TRD_RS09985. KEGG R03296.
- L-Glutamate5-semialdehyde -> H2O + H+ + 1-Pyrroline-5-carboxylate in the cytosol. L-glutamate 5-semialdehyde dehydratase (spontaneous), no gene assigned. KEGG R03314.
- FAD + L-Proline <-> FADH2 + 1-Pyrroline-5-carboxylate in the cytosol. Proline dehydrogenase (EC 1.5.99.8), encoded by TRD_RS11880.
- NADP + L-Proline <-> NADPH + 2 H+ + 1-Pyrroline-5-carboxylate in the cytosol. L-Proline:NADP+ 5-oxidoreductase (EC 1.5.1.2), encoded by TRD_RS13030. KEGG R01251.
- NAD + L-Proline <-> NADH + 2 H+ + 1-Pyrroline-5-carboxylate in the cytosol. L-Proline:NAD+ 5-oxidoreductase (EC 1.5.1.2), encoded by TRD_RS13030. KEGG R01248.
- H2O + L-Arginine -> NH3 + Citrulline in the cytosol. L-Arginine iminohydrolase (EC 3.5.3.6), encoded by TRD_RS06005. KEGG R00552.
- 2-Oxoglutarate + N-Acetylornithine <-> L-Glutamate + 2-Acetamido-5-oxopentanoate in the cytosol. N2-Acetyl-L-ornithine:2-oxoglutarate aminotransferase (EC 2.6.1.11), encoded by TRD_RS07080. KEGG R02283.
- L-Glutamate + N-Acetylornithine -> Ornithine + N-Acetyl-L-glutamate in the cytosol. N2-Acetyl-L-ornithine:L-glutamate N-acetyltransferase (EC 2.3.1.35), no gene assigned. KEGG R02282.
- Ornithine -> NH3 + L-Proline in the cytosol. L-ornithine ammonia-lyase (cyclizing; L-proline-forming) (EC 4.3.1.12), encoded by TRD_RS03635. KEGG R00671.
- H2O + N-Acetylornithine <-> Acetate + Ornithine in the cytosol. N2-Acetyl-L-ornithine amidohydrolase (EC 3.5.1.14, 3.5.1.16), encoded by TRD_RS04950 and TRD_RS04820 and TRD_RS01550. KEGG R00669.
- Ornithine + Carbamoylphosphate -> Phosphate + H+ + Citrulline in the cytosol. Carbamoyl-phosphate:L-ornithine carbamoyltransferase (EC 2.1.3.3), encoded by TRD_RS06710. KEGG R01398.
- Ornithine + H+ -> CO2 + Putrescine in the cytosol. L-ornithine carboxy-lyase (putrescine-forming) (EC 4.1.1.17), no gene assigned. KEGG R00670.
- ATP + N-Acetyl-L-glutamate <-> ADP + n-acetylglutamyl-phosphate in the cytosol. ATP:N-acetyl-L-glutamate 5-phosphotransferase (EC 2.7.2.8), encoded by TRD_RS07085. KEGG R02649.
- NADPH + H+ + n-acetylglutamyl-phosphate -> NADP + Phosphate + 2-Acetamido-5-oxopentanoate in the cytosol. N-acetyl-L-glutamate-5-semialdehyde:NADP+ 5-oxidoreductase (phosphrylating) (EC 1.2.1.38), encoded by TRD_RS07095. KEGG R03443.
- H2O + 4-Guanidinobutanamide -> NH3 + 4-Guanidinobutanoate in the cytosol. 4-Guanidinobutanamide amidohydrolase (EC 3.5.1.4), encoded by TRD_RS12770. KEGG R03180.
- L-Arginine + H+ -> CO2 + Agmatine in the cytosol. L-arginine carboxy-lyase (agmatine-forming) (EC 4.1.1.19), encoded by TRD_RS07395. KEGG R00566.
- FAD + trans-4-Hydroxy-L-proline <-> FADH2 + 3-Hydroxy-L-1-pyrroline-5-carboxylate in the cytosol. trans-4-Hydroxy-L-proline:(acceptor) oxidoreductase (EC 1.5.-.-), encoded by TRD_RS11880. KEGG R03295.
- H2O + NADP + 4-Aminobutanal -> NADPH + 2 H+ + GABA in the cytosol. 4-Aminobutyraldehyde:NAD+ oxidoreductase (EC 1.2.1.3), encoded by TRD_RS06870 and TRD_RS08520. KEGG R01986.
- H2O + NAD + 4-Aminobutanal -> NADH + 2 H+ + GABA in the cytosol. 4-aminobutanal:NAD+ 1-oxidoreductase (EC 1.2.1.-, 1.2.1.19, 1.2.1.3), encoded by TRD_RS06870 and TRD_RS08520. KEGG R02549.
- H2O + 3 H+ + Allophanate -> 2 CO2 + 2 NH3 in the cytosol. Urea-1-carboxylate amidohydrolase (EC 3.5.1.54), encoded by TRD_RS12645 and TRD_RS12640. KEGG R00005.